One subsystem of Model Exported from COBRA Toolbox (emilpaulitz/PCM), a genome-scale metabolic model of an organism or community that the file does not name: 8 reactions and 2 genes.

1. ATP:pyridoxal 5'-phosphotransferase, EC 2.7.1.35
   Adenosine 5-triphosphate + H+, proton + Pyridoxal + 0.447296 prot_standard → Adenosine 5-diphosphate + Pyridoxal phosphate  (chloroplast)
   Note: Imported from aragem model, gpr from Uniprot

2. pyridoxamine-5'-phosphate:oxygen oxidoreductase (deaminating), EC 1.4.3.5
   H2O, water + O2, oxygen + H+, proton + Pyridoxamine phosphate + 0.499798 prot_Q9LTX3 → Pyridoxal phosphate + Hydrogen peroxide + Ammonia  (chloroplast)
   Genes: At5g49970
   Note: Imported from aragem model, gpr from Uniprot

3. pyridoxine 5'-phosphate:oxygen oxidoreductase, EC 1.4.3.5
   O2, oxygen + Pyridoxine phosphate + 0.499798 prot_Q9LTX3 → Pyridoxal phosphate + Hydrogen peroxide  (chloroplast)
   Genes: At5g49970
   Note: Imported from aragem model, gpr from Uniprot

4. pyridoxine:NADP+ 4-oxidoreductase, EC 1.1.1.65
   Nicotinamide adenine dinucleotide phosphate + Pyridoxine + 3.7271 prot_Q56Y42 → Nicotinamide adenine dinucleotide phosphate - reduced + H+, proton + Pyridoxal  (chloroplast)
   Genes: At5g53580
   Note: Imported from aragem model, gpr from Uniprot

5. pyridoxine:NADP+ 4-oxidoreductase (reversible), EC 1.1.1.65
   Nicotinamide adenine dinucleotide phosphate - reduced + H+, proton + Pyridoxal + 0.756709 prot_Q56Y42 → Nicotinamide adenine dinucleotide phosphate + Pyridoxine  (chloroplast)
   Genes: At5g53580
   Note: Imported from aragem model, gpr from Uniprot

6. ATP:pyridoxine 5'-phosphotransferase, EC 2.7.1.35
   Adenosine 5-triphosphate + H+, proton + Pyridoxine + 0.447296 prot_standard → Adenosine 5-diphosphate + Pyridoxine phosphate  (chloroplast)
   Note: Imported from aragem model, gpr from Uniprot

7. pyridoxine-5'-phosphate phosphohydrolase, EC 3.1.3.74
   H2O, water + Pyridoxine phosphate + 0.447296 prot_standard → Orthophosphate + 2 H+, proton + Pyridoxine  (chloroplast)
   Note: Imported from aragem model, gpr from Uniprot

8. ATP:pyridoxal 5'-phosphotransferase, EC 2.7.1.35
   Adenosine 5-triphosphate + H+, proton + Pyridoxamine + 0.447296 prot_standard → Adenosine 5-diphosphate + Pyridoxamine phosphate  (chloroplast)
   Note: Imported from aragem model, gpr from Uniprot

Subsystem: MetaCyc:pyridoxal 5'-phosphate salvage II (plants)